Cardiolipin Biosynthesis CL(i-15:0/i-15:0/i-22:0/i-24:0) (PW600139)

Organism: Bos taurus
Category: Metabolic
Propagated by homology from PW453107

Description
Cardiolipin (CL) is an important component of the inner mitochondrial membrane where it constitutes about 20% of the total lipid composition. It is essential for the optimal function of numerous enzymes that are involved in mitochondrial energy metabolism (Wikipedia). Cardiolipin biosynthesis occurs mainly in the mitochondria, but there also exists an alternative synthesis route for CDP-diacylglycerol that takes place in the endoplasmic reticulum. This second route may supplement this pathway. All membrane-localized enzymes are coloured dark green in the image. First, dihydroxyacetone phosphate (or glycerone phosphate) from glycolysis is used by the cytosolic enzyme glycerol-3-phosphate dehydrogenase [NAD(+)] to synthesize sn-glycerol 3-phosphate. Second, the mitochondrial outer membrane enzyme glycerol-3-phosphate acyltransferase esterifies an acyl-group to the sn-1 position of sn-glycerol 3-phosphate to form 1-acyl-sn-glycerol 3-phosphate (lysophosphatidic acid or LPA). Third, the enzyme 1-acyl-sn-glycerol-3-phosphate acyltransferase converts LPA into phosphatidic acid (PA or 1,2-diacyl-sn-glycerol 3-phosphate) by esterifying an acyl-group to the sn-2 position of the glycerol backbone. PA is then transferred to the inner mitochondrial membrane to continue cardiolipin synthesis. Fourth, magnesium-dependent phosphatidate cytidylyltransferase catalyzes the conversion of PA into CDP-diacylglycerol. Fifth, CDP-diacylglycerol--glycerol-3-phosphate 3-phosphatidyltransferase synthesizes phosphatidylglycerophosphate (PGP). Sixth, phosphatidylglycerophosphatase and protein-tyrosine phosphatase dephosphorylates PGP to form phosphatidylglycerol (PG). Last, cardiolipin synthase catalyzes the synthesis of cardiolipin by transferring a phosphatidyl group from a second CDP-diacylglycerol to PG. It requires a divalent metal cation cofactor.

Proteins
Glycerol-3-phosphate dehydrogenase [NAD(+)], cytoplasmic (GPD1, Q5EA88); Glycerol-3-phosphate dehydrogenase [NAD(+)], cytoplasmic (GPD1, Q2HJE6); Phosphatidate cytidylyltransferase 2 (CDS2, A0JNC1); CDP-diacylglycerol--glycerol-3-phosphate 3-phosphatidyltransferase, mitochondrial (PGS1, Q2KJ28); Glycerol-3-phosphate acyltransferase; 1-Acyl-sn-glycerol-3-phosphate acyltransferase epsilon; Phosphatidylglycerophosphatase and protein-tyrosine phosphatase 1; Cardiolipin synthase

Genes in the diagram
GPAM, AGPAT4, PTPMT1, CRLS1

Metabolites
CDP-DG(i-15:0/i-15:0); CDP-DG(i-22:0/i-24:0); Coenzyme A; Cytidine monophosphate; Cytidine triphosphate; Dihydroxyacetone phosphate; Glycerol 3-phosphate; Hydrogen Ion; Isopentadecanoyl-CoA; LysoPA(i-15:0/0:0); NAD; NADH; PA(i-15:0/i-15:0); PG(16:0/16:0); Phosphate; Pyrophosphate; Water

Reactions among these elements
1. Dihydroxyacetone phosphate + NADH => Glycerol 3-phosphate + NAD; catalyst: Glycerol-3-phosphate dehydrogenase [NAD(+)], cytoplasmic (GPD1)
2. Isopentadecanoyl-CoA + Glycerol 3-phosphate => Coenzyme A + LysoPA(i-15:0/0:0); catalyst: Glycerol-3-phosphate acyltransferase